Cardiolipin Biosynthesis CL(22:5(7Z,10Z,13Z,16Z,19Z)/18:1(9Z)/16:0/16:0) (SMP0322099)

Organism: Mus musculus
Category: Metabolite Pathway / Metabolic

Summary
Cardiolipin (CL) is an important component of the inner mitochondrial membrane where it constitutes about 20% of the total lipid composition. It is essential for the optimal function of numerous enzymes that are involved in mitochondrial energy metabolism (Wikipedia). Cardiolipin biosynthesis occurs mainly in the mitochondria, but there also exists an alternative synthesis route for CDP-diacylglycerol that takes place in the endoplasmic reticulum. This second route may supplement this pathway. All membrane-localized enzymes are coloured dark green in the image. First, dihydroxyacetone phosphate (or glycerone phosphate) from glycolysis is used by the cytosolic enzyme glycerol-3-phosphate dehydrogenase [NAD(+)] to synthesize sn-glycerol 3-phosphate. Second, the mitochondrial outer membrane enzyme glycerol-3-phosphate acyltransferase esterifies an acyl-group to the sn-1 position of sn-glycerol 3-phosphate to form 1-acyl-sn-glycerol 3-phosphate (lysophosphatidic acid or LPA). Third, the enzyme 1-acyl-sn-glycerol-3-phosphate acyltransferase converts LPA into phosphatidic acid (PA or 1,2-diacyl-sn-glycerol 3-phosphate) by esterifying an acyl-group to the sn-2 position of the glycerol backbone. PA is then transferred to the inner mitochondrial membrane to continue cardiolipin synthesis. Fourth, magnesium-dependent phosphatidate cytidylyltransferase catalyzes the conversion of PA into CDP-diacylglycerol. Fifth, CDP-diacylglycerol--glycerol-3-phosphate 3-phosphatidyltransferase synthesizes phosphatidylglycerophosphate (PGP). Sixth, phosphatidylglycerophosphatase and protein-tyrosine phosphatase dephosphorylates PGP to form phosphatidylglycerol (PG). Last, cardiolipin synthase catalyzes the synthesis of cardiolipin by transferring a phosphatidyl group from a second CDP-diacylglycerol to PG. It requires a divalent metal cation cofactor.

References
PMID 3027100, PMID 3755721, PMID 3015943, PMID 1721057, PMID 16682971, PMID 16141072